Steroid Metabolism in Homo sapiens
Subsystem of iHBEC (MSBIDynamics/HMPV-Host-VBOF), a genome-scale metabolic model of Homo sapiens. It holds 23 reactions and 17 genes.
The model file names no subsystems; reactions are grouped by the subsystem or pathway that their identifiers have in BiGG, VMH, KEGG or MetaCyc, so a group may be only a fragment of its pathway.

1. Testicular 17-beta-hydroxysteroid dehydrogenase, EC 1.1.1.51, 1.1.1.62
   Estrone cytosol + H+ + NADPH -> Estradiol c + NADP+  (endoplasmic reticulum)
   Genes: HSD17B7

2. Cytochrome P450 1B1
   Estradiol c + H+ + NADPH + O2 -> H2O + 4,17 dihydroxy estradiol + NADP+  (endoplasmic reticulum)
   Genes: CYP1B1

3. UDP-glucuronosyltransferase 1-10 precursor, microsomal, EC 2.4.1.17
   Estradiol c + UDP-D-glucuronate -> 17beta-estradiol 3-glucosiduronic acid + UDP  (endoplasmic reticulum)
   Genes: UGT1A8 or UGT1A10

4. 17-beta-hydroxysteroid dehydrogenase, EC 1.1.1.51, 1.1.1.62
   Estrone cytosol + H+ + NADH -> Estradiol c + NAD+  (endoplasmic reticulum)
   Genes: HSD17B2

5. 11-beta-hydroxysteroid dehydrogenase type 1, EC 1.1.1.146
   Cortsn r + H+ + NADPH <-> Crtsl c + NADP+  (endoplasmic reticulum)
   Genes: HSD11B1 or HSD11B1

6. 11-beta-hydroxysteroid dehydrogenase type 2, EC 1.1.1.146
   Cortsn r + H+ + NADH <-> Crtsl c + NAD+  (endoplasmic reticulum)
   Genes: HSD11B2

7. UDP-glucuronosyltransferase 1-10 precursor, microsomal, EC 2.4.1.17
   Bilirubin cytosol + 2 H+ + UDP-D-glucuronate <-> Bilirubin monoglucuronide + UDP  (endoplasmic reticulum)
   Genes: UGT1A8

8. UDP-glucuronosyltransferase 1-10 precursor, microsomal, EC 2.4.1.17
   Estrone cytosol + UDP-D-glucuronate -> Estrone 3-glucosiduronic acid + UDP  (endoplasmic reticulum)
   Genes: UGT1A8 or UGT1A10

9. UDP-glucuronosyltransferase 1-10 precursor, microsomal, EC 2.4.1.95
   Bilirubin cytosol + 2 UDP-D-glucuronate -> Bilirubin beta-diglucuronide + 2 UDP  (endoplasmic reticulum)
   Genes: UGT1A8 or UGT1A10

10. UDP-glucuronosyltransferase 1-10 precursor, microsomal
   5alpha-Dihydrotestosterone + UDP-D-glucuronate -> 5alpha-Dihydrotestosterone glucuronide + UDP  (endoplasmic reticulum)
   Genes: UGT2B28

11. Steroid sulfotransferase, EC 2.8.2.2
   Chsterol c + 3'-Phosphoadenylyl sulfate -> Cholesterol sulfate + H+ + Adenosine 3',5'-bisphosphate  (cytosol)
   Genes: SULT2B1

12. Steryl-sulfatase, EC 3.1.6.2
   Cholesterol sulfate + H2O -> Chsterol c + H+ + Sulfate  (cytosol)
   Genes: STS

13. Dehydroepiandrosterone sulfotransferase, EC 2.8.2.15, 2.8.2.2
   Dehydroepiandrosterone + 3'-Phosphoadenylyl sulfate -> Dehydroepiandrosterone sulfate + H+ + Adenosine 3',5'-bisphosphate  (cytosol)
   Genes: SULT2A1 or SULT1E1

14. Steryl-sulfatase, EC 3.1.6.2
   Dehydroepiandrosterone sulfate + H2O -> Dehydroepiandrosterone + H+ + Sulfate  (cytosol)
   Genes: STS

15. Estrogen sulfotransferase, EC 2.8.2.4
   Estrone cytosol + 3'-Phosphoadenylyl sulfate -> Estrone 3-sulfate + H+ + Adenosine 3',5'-bisphosphate  (cytosol)
   Genes: SULT1E1 or SULT1A1 or SULT1A1 or SULT1A1 or SULT1A1 or SULT1A1

16. Steryl-sulfatase, EC 3.1.6.2
   Estrone 3-sulfate + H2O -> Estrone cytosol + H+ + Sulfate  (cytosol)
   Genes: STS

17. Testicular 17-beta-hydroxysteroid dehydrogenase, EC 1.1.1.51, 1.1.1.62
   Estrone cytosol + H+ + NADPH <-> Estradiol c + NADP+  (cytosol)
   Genes: HSD17B1 or HSD17B8

18. 17-beta-hydroxysteroid dehydrogenase (type 7)
   Andrstrn c + H+ + NADPH + 1.5 O2 -> 16alpha-hydroxydehydroepiandrosterone + 2 H2O + NADP+  (endoplasmic reticulum)
   Genes: HSD17B7

19. 3 beta-hydroxysteroid dehydrogenase type 1
   16alpha-hydroxydehydroepiandrosterone + H+ + NADPH -> 5alpha-androstane-3,17-dione + H2O + NADP+  (endoplasmic reticulum)
   Genes: HSD3B2

20. 3 alpha-hydroxysteroid dehydrogenase (type 3), EC 1.1.1.50
   5alpha-androstane-3,17-dione + H+ + NADH <-> Andrstrn c + NAD+  (endoplasmic reticulum)
   Genes: AKR1C4

21. 3 alpha-hydroxysteroid dehydrogenase (type 3), EC 1.1.1.50
   5alpha-androstane-3,17-dione + H+ + NADPH <-> Andrstrn c + NADP+  (endoplasmic reticulum)
   Genes: AKR1C4

22. Steroid sulfotransferase, EC 2.8.2.2
   3'-Phosphoadenylyl sulfate + Prgnlone c -> H+ + Adenosine 3',5'-bisphosphate + Pregnenolone sulfate  (cytosol)
   Genes: SULT2B1 or SULT2A1

23. Steryl-sulfatase, EC 3.1.6.2
   H2O + Pregnenolone sulfate -> H+ + Prgnlone c + Sulfate  (cytosol)
   Genes: STS

Genes: SULT2B1, SULT2A1, SULT1E1, SULT1A1, HSD17B7, HSD17B2, AKR1C4, HSD3B2, HSD11B1, HSD11B2, HSD17B1, HSD17B8, CYP1B1, STS, UGT1A8, UGT1A10, UGT2B28